A KEGG organism pathway
Organism: Pikeienuella piscinae (Prokaryotes > Bacteria > Alphaproteobacteria > Pikeienuella)
Derived from the reference map by orthology, which does not show that the pathway is active here.

## Reaction sequence 1
1. Acetyl-CoA <=> Acetoacetyl-CoA. 2 Acetyl-CoA <=> CoA + Acetoacetyl-CoA (R00238, EC 2.3.1.9). Catalysed by acetyl-CoA C-acetyltransferase: G5B40_00445, G5B40_05890, G5B40_10485, G5B40_12055, G5B40_12535, G5B40_13505.
2. Acetoacetyl-CoA <=> (R)-3-Hydroxybutanoyl-CoA. (R)-3-Hydroxybutanoyl-CoA + NADP+ <=> Acetoacetyl-CoA + NADPH + H+ (R01977, EC 1.1.1.36). Catalysed by acetoacetyl-CoA reductase: G5B40_10480.
3. (R)-3-Hydroxybutanoyl-CoA <=> Crotonoyl-CoA. (R)-3-Hydroxybutanoyl-CoA <=> Crotonoyl-CoA + H2O (R03027, EC 4.2.1.55). Catalysed by 3-hydroxybutyryl-CoA dehydratase: G5B40_07035.
4. Crotonoyl-CoA => (2S)-Ethylmalonyl-CoA. (2S)-Ethylmalonyl-CoA + NADP+ <=> Crotonoyl-CoA + CO2 + NADPH + H+ (R09291, EC 1.3.1.85). Catalysed by crotonyl-CoA carboxylase/reductase: ccrA (G5B40_19100).
5. (2S)-Ethylmalonyl-CoA <=> (2R)-Ethylmalonyl-CoA (R09979, EC 5.1.99.1). Catalysed by methylmalonyl-CoA/ethylmalonyl-CoA epimerase: mce (G5B40_03340), G5B40_16005.
6. (2R)-Ethylmalonyl-CoA <=> (2S)-Methylsuccinyl-CoA (R09292, EC 5.4.99.63). Catalysed by ethylmalonyl-CoA mutase: G5B40_19125.
7. (2S)-Methylsuccinyl-CoA => 2-Methylfumaryl-CoA. (2S)-Methylsuccinyl-CoA + Electron-transferring flavoprotein <=> 2-Methylfumaryl-CoA + Reduced electron-transferring flavoprotein (R09293, EC 1.3.8.12). Catalysed by (2S)-methylsuccinyl-CoA dehydrogenase: G5B40_02075.
8. 2-Methylfumaryl-CoA <=> L-erythro-3-Methylmalyl-CoA. L-erythro-3-Methylmalyl-CoA <=> 2-Methylfumaryl-CoA + H2O (R05076, EC 4.2.1.148). Catalysed by 2-methylfumaryl-CoA hydratase: G5B40_16095.
9. L-erythro-3-Methylmalyl-CoA <=> Propanoyl-CoA + Glyoxylate. Propanoyl-CoA + Glyoxylate <=> L-erythro-3-Methylmalyl-CoA (R00934, EC 4.1.3.24). Catalysed by malyl-CoA/(S)-citramalyl-CoA lyase: G5B40_08975.
10. Glyoxylate <=> L-Malyl-CoA. L-Malyl-CoA <=> Acetyl-CoA + Glyoxylate (R00473, EC 4.1.3.24). Catalysed by malyl-CoA/(S)-citramalyl-CoA lyase: G5B40_08975.
11. L-Malyl-CoA => (S)-Malate. L-Malyl-CoA + H2O <=> (S)-Malate + CoA (R10612, EC 3.1.2.30). Catalysed by (3S)-malyl-CoA thioesterase: G5B40_16110.
12. From the product of step 9: Propanoyl-CoA => (S)-Methylmalonyl-CoA. ATP + Propanoyl-CoA + HCO3- <=> ADP + Orthophosphate + (S)-Methylmalonyl-CoA (R01859, EC 6.4.1.3). Catalysed by propionyl-CoA carboxylase alpha subunit: G5B40_11075; propionyl-CoA carboxylase beta subunit: G5B40_11110.
13. (S)-Methylmalonyl-CoA => (R)-Methylmalonyl-CoA. (R)-Methylmalonyl-CoA <=> (S)-Methylmalonyl-CoA (R02765, EC 5.1.99.1). Catalysed by methylmalonyl-CoA/ethylmalonyl-CoA epimerase: mce, G5B40_16005.
14. (R)-Methylmalonyl-CoA <=> Succinyl-CoA (R00833, EC 5.4.99.2). Catalysed by methylmalonyl-CoA mutase: scpA (G5B40_11065).

## Reaction sequence 2
1. beta-D-Glucose 6-phosphate => D-Glucono-1,5-lactone 6-phosphate. beta-D-Glucose 6-phosphate + NADP+ <=> D-Glucono-1,5-lactone 6-phosphate + NADPH + H+ (R02736, EC 1.1.1.363, 1.1.1.49). Catalysed by glucose-6-phosphate 1-dehydrogenase: zwf (G5B40_07075). Alternatively: beta-D-Glucose 6-phosphate + NAD+ <=> D-Glucono-1,5-lactone 6-phosphate + NADH + H+ (R10907, EC 1.1.1.363). Catalysed by glucose-6-phosphate 1-dehydrogenase: zwf.
2. D-Glucono-1,5-lactone 6-phosphate => 6-Phospho-D-gluconate. D-Glucono-1,5-lactone 6-phosphate + H2O <=> 6-Phospho-D-gluconate (R02035, EC 3.1.1.31). Catalysed by 6-phosphogluconolactonase: pgl (G5B40_07070).
3. 6-Phospho-D-gluconate => D-Ribulose 5-phosphate. 6-Phospho-D-gluconate + NADP+ <=> D-Ribulose 5-phosphate + CO2 + NADPH + H+ (R01528, EC 1.1.1.44). Catalysed by 6-phosphogluconate dehydrogenase: gndA (G5B40_18050). Alternatively: 6-Phospho-D-gluconate + NAD+ <=> D-Ribulose 5-phosphate + CO2 + NADH + H+ (R10221, EC 1.1.1.343). Catalysed by 6-phosphogluconate dehydrogenase: gndA.
4. D-Ribulose 5-phosphate <=> D-Xylulose 5-phosphate (R01529, EC 5.1.3.1). Catalysed by ribulose-phosphate 3-epimerase: G5B40_13335.
5. From the product of step 3: D-Ribulose 5-phosphate <=> D-Ribose 5-phosphate. D-Ribose 5-phosphate <=> D-Ribulose 5-phosphate (R01056, EC 5.3.1.6). Catalysed by ribose 5-phosphate isomerase A: rpiA (G5B40_01950).
6. D-Ribose 5-phosphate + D-Xylulose 5-phosphate <=> Sedoheptulose 7-phosphate + D-Glyceraldehyde 3-phosphate. Sedoheptulose 7-phosphate + D-Glyceraldehyde 3-phosphate <=> D-Ribose 5-phosphate + D-Xylulose 5-phosphate (R01641, EC 2.2.1.1). Catalysed by transketolase: tkt (G5B40_04830).
7. Sedoheptulose 7-phosphate + D-Glyceraldehyde 3-phosphate <=> D-Erythrose 4-phosphate + D-Fructose 6-phosphate (R08575, EC 2.2.1.2). Catalysed by transaldolase: fsa (G5B40_17845).
8. D-Erythrose 4-phosphate + D-Xylulose 5-phosphate <=> D-Fructose 6-phosphate + D-Glyceraldehyde 3-phosphate. D-Fructose 6-phosphate + D-Glyceraldehyde 3-phosphate <=> D-Erythrose 4-phosphate + D-Xylulose 5-phosphate (R01067, EC 2.2.1.1). Catalysed by transketolase: tkt.
9. D-Fructose 6-phosphate <=> alpha-D-Glucose 6-phosphate. alpha-D-Glucose 6-phosphate <=> D-Fructose 6-phosphate (R13199, EC 5.3.1.9). Catalysed by glucose-6-phosphate isomerase: pgi (G5B40_10405).
10. alpha-D-Glucose 6-phosphate <=> beta-D-Glucose 6-phosphate (R02739, EC 5.3.1.9). Catalysed by glucose-6-phosphate isomerase: pgi.

## Reaction sequence 3
1. Acetyl-CoA + Oxaloacetate <=> Citrate. Citrate + CoA <=> Acetyl-CoA + H2O + Oxaloacetate (R00351, EC 2.3.3.1). Catalysed by citrate synthase: gltA (G5B40_11790), G5B40_18175, G5B40_18570.
2. Citrate => Isocitrate. Citrate <=> cis-Aconitate + H2O (R01325, EC 4.2.1.3). Catalysed by aconitate hydratase: acnA (G5B40_13650). Then: Isocitrate <=> cis-Aconitate + H2O (R01900, EC 4.2.1.3). Catalysed by aconitate hydratase: acnA. Alternatively: Citrate <=> Isocitrate (R01324, EC 4.2.1.3). Catalysed by aconitate hydratase: acnA.
3. Isocitrate => 2-Oxoglutarate. Isocitrate + NADP+ <=> Oxalosuccinate + NADPH + H+ (R01899, EC 1.1.1.42). Catalysed by isocitrate dehydrogenase: G5B40_00055. Then: Oxalosuccinate <=> 2-Oxoglutarate + CO2 (R00268, EC 1.1.1.42). Catalysed by isocitrate dehydrogenase: G5B40_00055. Alternatively: Isocitrate + NADP+ <=> 2-Oxoglutarate + CO2 + NADPH + H+ (R00267, EC 1.1.1.42). Catalysed by isocitrate dehydrogenase: G5B40_00055.
4. 2-Oxoglutarate + Enzyme N6-(lipoyl)lysine => [Dihydrolipoyllysine-residue succinyltransferase] S-succinyldihydrolipoyllysine. 2-Oxoglutarate + Thiamin diphosphate <=> 3-Carboxy-1-hydroxypropyl-ThPP + CO2 (R00621, EC 1.2.4.2). Catalysed by 2-oxoglutarate dehydrogenase E1 component: G5B40_16140. Then: 3-Carboxy-1-hydroxypropyl-ThPP + Enzyme N6-(lipoyl)lysine <=> [Dihydrolipoyllysine-residue succinyltransferase] S-succinyldihydrolipoyllysine + Thiamin diphosphate (R03316, EC 1.2.4.2). Catalysed by 2-oxoglutarate dehydrogenase E1 component: G5B40_16140. Alternatively: 2-Oxoglutarate + Enzyme N6-(lipoyl)lysine <=> [Dihydrolipoyllysine-residue succinyltransferase] S-succinyldihydrolipoyllysine + CO2 (R01700, EC 1.2.4.2). Catalysed by 2-oxoglutarate dehydrogenase E1 component: G5B40_16140.
5. [Dihydrolipoyllysine-residue succinyltransferase] S-succinyldihydrolipoyllysine => Succinyl-CoA + Enzyme N6-(dihydrolipoyl)lysine. Succinyl-CoA + Enzyme N6-(dihydrolipoyl)lysine <=> CoA + [Dihydrolipoyllysine-residue succinyltransferase] S-succinyldihydrolipoyllysine (R02570, EC 2.3.1.61). Catalysed by 2-oxoglutarate dehydrogenase E2 component (dihydrolipoamide succinyltransferase): odhB (G5B40_16145).
6. Enzyme N6-(dihydrolipoyl)lysine => Enzyme N6-(lipoyl)lysine. Enzyme N6-(dihydrolipoyl)lysine + NAD+ <=> Enzyme N6-(lipoyl)lysine + NADH + H+ (R07618, EC 1.8.1.4). Catalysed by dihydrolipoyl dehydrogenase: lpdA (G5B40_02930), lpdA (G5B40_16160).
7. Succinyl-CoA <=> Succinate. ATP + Succinate + CoA <=> ADP + Orthophosphate + Succinyl-CoA (R00405, EC 6.2.1.5). Catalysed by succinyl-CoA synthetase alpha subunit: G5B40_06105, sucD (G5B40_16135); succinyl-CoA synthetase beta subunit: G5B40_06100, sucC (G5B40_16125).
8. Succinate <=> Fumarate. Quinone + Succinate <=> Hydroquinone + Fumarate (R02164, EC 1.3.5.1). Catalysed by succinate dehydrogenase flavoprotein subunit: G5B40_16080; succinate dehydrogenase iron-sulfur subunit: G5B40_16075; succinate dehydrogenase cytochrome b subunit: sdhC (G5B40_16090); succinate dehydrogenase membrane anchor subunit: sdhD (G5B40_16085).
9. Fumarate <=> (S)-Malate. (S)-Malate <=> Fumarate + H2O (R01082, EC 4.2.1.2). Catalysed by fumarate hydratase, class II: fumC (G5B40_14060).
10. (S)-Malate <=> Oxaloacetate. (S)-Malate + NAD+ <=> Oxaloacetate + NADH + H+ (R00342, EC 1.1.1.37). Catalysed by malate dehydrogenase: mdh (G5B40_16120).

## Reaction sequence 4
1. Glycerone phosphate <=> D-Glyceraldehyde 3-phosphate. D-Glyceraldehyde 3-phosphate <=> Glycerone phosphate (R01015, EC 5.3.1.1). Catalysed by triosephosphate isomerase (TIM): G5B40_03445.
2. D-Glyceraldehyde 3-phosphate <=> 3-Phospho-D-glyceroyl phosphate. D-Glyceraldehyde 3-phosphate + Orthophosphate + NAD+ <=> 3-Phospho-D-glyceroyl phosphate + NADH + H+ (R01061, EC 1.2.1.12). Catalysed by glyceraldehyde 3-phosphate dehydrogenase (phosphorylating): gap (G5B40_04815).
3. 3-Phospho-D-glyceroyl phosphate <=> 3-Phospho-D-glycerate. ATP + 3-Phospho-D-glycerate <=> ADP + 3-Phospho-D-glyceroyl phosphate (R01512, EC 2.7.2.3). Catalysed by phosphoglycerate kinase: G5B40_04810.
4. 3-Phospho-D-glycerate <=> 2-Phospho-D-glycerate. 2-Phospho-D-glycerate <=> 3-Phospho-D-glycerate (R01518, EC 5.4.2.12). Catalysed by 2,3-bisphosphoglycerate-independent phosphoglycerate mutase: G5B40_19610.
5. 2-Phospho-D-glycerate <=> Phosphoenolpyruvate. 2-Phospho-D-glycerate <=> Phosphoenolpyruvate + H2O (R00658, EC 4.2.1.11). Catalysed by enolase 1/2/3: eno (G5B40_03010).
6. Phosphoenolpyruvate => Pyruvate. ATP + Pyruvate <=> ADP + Phosphoenolpyruvate (R00200, EC 2.7.1.40). Catalysed by pyruvate kinase: pyk (G5B40_17030).

## Reaction sequence 5
1. Glycine + Lipoylprotein <=> [Protein]-S8-aminomethyldihydrolipoyllysine + CO2 (R03425, EC 1.4.4.2). Catalysed by glycine cleavage system P protein (glycine dehydrogenase): gcvP (G5B40_01775).
2. [Protein]-S8-aminomethyldihydrolipoyllysine + Tetrahydrofolate <=> Dihydrolipoylprotein + 5,10-Methylenetetrahydrofolate + Ammonia (R04125, EC 2.1.2.10). Catalysed by glycine cleavage system T protein (aminomethyltransferase): gcvT (G5B40_01785), G5B40_19255.
3. Dihydrolipoylprotein => Lipoylprotein. Dihydrolipoylprotein + NAD+ <=> Lipoylprotein + NADH + H+ (R03815, EC 1.8.1.4). Catalysed by dihydrolipoyl dehydrogenase: lpdA.
4. From the substrate of step 2: Glycine + Tetrahydrofolate => Ammonia + 5,10-Methylenetetrahydrofolate. Glycine + Tetrahydrofolate + NAD+ <=> 5,10-Methylenetetrahydrofolate + Ammonia + CO2 + NADH + H+ (R01221, EC 1.4.1.27). Catalysed by glycine cleavage system P protein (glycine dehydrogenase): gcvP; dihydrolipoyl dehydrogenase: lpdA; glycine cleavage system T protein (aminomethyltransferase): gcvT, G5B40_19255; glycine cleavage system H protein: gcvH (G5B40_01780).

## Reaction sequence 6
1. 3-Phospho-D-glycerate => 3-Phosphonooxypyruvate. 3-Phospho-D-glycerate + NAD+ <=> 3-Phosphonooxypyruvate + NADH + H+ (R01513, EC 1.1.1.95). Catalysed by D-3-phosphoglycerate dehydrogenase / 2-oxoglutarate reductase: G5B40_00515.
2. 3-Phosphonooxypyruvate => O-Phospho-L-serine. O-Phospho-L-serine + 2-Oxoglutarate <=> 3-Phosphonooxypyruvate + L-Glutamate (R04173, EC 2.6.1.52). Catalysed by phosphoserine aminotransferase: G5B40_00510.
3. O-Phospho-L-serine => L-Serine. O-Phospho-L-serine + H2O <=> L-Serine + Orthophosphate (R00582, EC 3.1.3.3). Catalysed by phosphoserine phosphatase: serB (G5B40_20790).

## Reaction sequence 7
1. L-Serine => O-Acetyl-L-serine. L-Serine + Acetyl-CoA <=> O-Acetyl-L-serine + CoA (R00586, EC 2.3.1.30). Catalysed by serine O-acetyltransferase: cysE (G5B40_03045).
2. O-Acetyl-L-serine + Hydrogen sulfide => L-Cysteine. O-Acetyl-L-serine + Hydrogen sulfide <=> L-Cysteine + Acetate (R00897, EC 2.5.1.47). Catalysed by cysteine synthase: G5B40_11160, cysK (G5B40_13695).

## Reaction sequence 8
1. Acetyl-CoA <=> Acetyl phosphate. Acetyl-CoA + Orthophosphate <=> CoA + Acetyl phosphate (R00230, EC 2.3.1.8). Catalysed by phosphate acetyltransferase: G5B40_01405, G5B40_18170.
2. Acetyl phosphate <=> Acetate. ATP + Acetate <=> ADP + Acetyl phosphate (R00315, EC 2.7.2.1). Catalysed by acetate kinase: G5B40_01400.

## Reaction sequence 9
1. (S)-Malate <=> Pyruvate + CO2. (S)-Malate + NADP+ <=> Pyruvate + CO2 + NADPH + H+ (R00216, EC 1.1.1.40). Catalysed by malate dehydrogenase (oxaloacetate-decarboxylating)(NADP+): G5B40_04755, G5B40_20540.
2. Pyruvate => Phosphoenolpyruvate. ATP + Pyruvate + Orthophosphate <=> AMP + Phosphoenolpyruvate + Diphosphate (R00206, EC 2.7.9.1). Catalysed by pyruvate, orthophosphate dikinase: G5B40_03945.

## Reaction sequence 10 (genes listed for only part of it)
1. Acetyl-CoA => Malonyl-CoA. ATP + Acetyl-CoA + HCO3- <=> ADP + Orthophosphate + Malonyl-CoA (R00742, EC 6.4.1.2). Catalysed by acetyl-CoA carboxylase, biotin carboxylase subunit: accC (G5B40_03395); acetyl-CoA carboxylase carboxyl transferase subunit alpha: G5B40_08985; acetyl-CoA carboxylase carboxyl transferase subunit beta: G5B40_17715; acetyl-CoA carboxylase biotin carboxyl carrier protein: accB (G5B40_03390), G5B40_06080.
2. Malonyl-CoA => 3-Oxopropanoate. Reaction R00740. No gene is listed for this step.
3. 3-Oxopropanoate => 3-Hydroxypropanoate. Reaction R09289. No gene is listed for this step.
4. 3-Hydroxypropanoate => 3-Hydroxypropionyl-CoA. Reaction R09286. No gene is listed for this step.
5. 3-Hydroxypropionyl-CoA => Propenoyl-CoA. 3-Hydroxypropionyl-CoA <=> Propenoyl-CoA + H2O (R03045, EC 4.2.1.17). Catalysed by 3-hydroxyacyl-CoA dehydrogenase / enoyl-CoA hydratase / 3-hydroxybutyryl-CoA epimerase: G5B40_12060, G5B40_12530.
6. Propenoyl-CoA => Propanoyl-CoA. Reaction R00919. No gene is listed for this step.
7. Propanoyl-CoA => (S)-Methylmalonyl-CoA. Reaction R01859 (G5B40_11075, G5B40_11110), as in step 12 of reaction sequence 1.
8. (S)-Methylmalonyl-CoA => (R)-Methylmalonyl-CoA. Reaction R02765 (mce, G5B40_16005), as in step 13 of reaction sequence 1.
9. (R)-Methylmalonyl-CoA => Succinyl-CoA. Reaction R00833 (scpA), as in step 14 of reaction sequence 1.
10. Succinyl-CoA <=> Succinate. Reaction R00406. No gene is listed for this step.
11. Succinate <=> Fumarate. Reaction R02164 (G5B40_16080, G5B40_16075, sdhC, sdhD), as in step 8 of reaction sequence 3.
12. Fumarate <=> (S)-Malate. Reaction R01082 (fumC), as in step 9 of reaction sequence 3.
13. (S)-Malate <=> L-Malyl-CoA. Reaction R00406. No gene is listed for this step.
14. L-Malyl-CoA <=> Acetyl-CoA + Glyoxylate. Reaction R00473 (G5B40_08975), as in step 10 of reaction sequence 1.
15. From the product of step 6: Propanoyl-CoA <=> L-erythro-3-Methylmalyl-CoA. Reaction R00934 (G5B40_08975), as in step 9 of reaction sequence 1.
16. L-erythro-3-Methylmalyl-CoA <=> 2-Methylfumaryl-CoA. Reaction R05076 (G5B40_16095), as in step 8 of reaction sequence 1.
17. 2-Methylfumaryl-CoA => 3-Methylfumaryl-CoA. Reaction R09283. No gene is listed for this step.
18. 3-Methylfumaryl-CoA => (3S)-Citramalyl-CoA. 3-Methylfumaryl-CoA + H2O <=> (3S)-Citramalyl-CoA (R09282, EC 4.2.1.153). Catalysed by 3-methylfumaryl-CoA hydratase: G5B40_17340.
19. (3S)-Citramalyl-CoA <=> Acetyl-CoA + Pyruvate (R00237, EC 4.1.3.25). Catalysed by malyl-CoA/(S)-citramalyl-CoA lyase: G5B40_08975.

## Reaction sequence 11 (genes listed for only part of it)
1. CO2 + D-Ribulose 1,5-bisphosphate => 3-Phospho-D-glycerate. Reaction R00024. No gene is listed for this step.
2. 3-Phospho-D-glycerate <=> 3-Phospho-D-glyceroyl phosphate. Reaction R01512 (G5B40_04810), as in step 3 of reaction sequence 4.
3. 3-Phospho-D-glyceroyl phosphate <=> D-Glyceraldehyde 3-phosphate. Reaction R01061 (gap), as in step 2 of reaction sequence 4.
4. D-Glyceraldehyde 3-phosphate <=> Glycerone phosphate. Reaction R01015 (G5B40_03445), as in step 1 of reaction sequence 4.
5. D-Glyceraldehyde 3-phosphate + Glycerone phosphate <=> D-Fructose 1,6-bisphosphate. D-Fructose 1,6-bisphosphate <=> Glycerone phosphate + D-Glyceraldehyde 3-phosphate (R01068, EC 4.1.2.13). Catalysed by fructose-bisphosphate aldolase, class II: G5B40_05660; fructose-bisphosphate aldolase, class I: G5B40_04800.
6. D-Fructose 1,6-bisphosphate => D-Fructose 6-phosphate. D-Fructose 1,6-bisphosphate + H2O <=> D-Fructose 6-phosphate + Orthophosphate (R00762, EC 3.1.3.11). Catalysed by fructose-1,6-bisphosphatase II / sedoheptulose-1,7-bisphosphatase: glpX (G5B40_16245).
7. D-Fructose 6-phosphate + D-Glyceraldehyde 3-phosphate <=> D-Erythrose 4-phosphate + D-Xylulose 5-phosphate. Reaction R01067 (tkt), as in step 8 of reaction sequence 2.
8. D-Erythrose 4-phosphate + Glycerone phosphate => Sedoheptulose 1,7-bisphosphate. Sedoheptulose 1,7-bisphosphate <=> Glycerone phosphate + D-Erythrose 4-phosphate (R01829, EC 4.1.2.13). Catalysed by fructose-bisphosphate aldolase, class II: G5B40_05660; fructose-bisphosphate aldolase, class I: G5B40_04800.
9. From the product of step 7: D-Erythrose 4-phosphate + D-Fructose 6-phosphate <=> Sedoheptulose 7-phosphate + D-Glyceraldehyde 3-phosphate. Reaction R08575 (fsa), as in step 7 of reaction sequence 2.
10. From the product of step 8: Sedoheptulose 1,7-bisphosphate => Sedoheptulose 7-phosphate. Sedoheptulose 1,7-bisphosphate + H2O <=> Sedoheptulose 7-phosphate + Orthophosphate (R01845, EC 3.1.3.11, 3.1.3.37). Catalysed by fructose-1,6-bisphosphatase II / sedoheptulose-1,7-bisphosphatase: glpX.
11. Sedoheptulose 7-phosphate + D-Glyceraldehyde 3-phosphate <=> D-Ribose 5-phosphate + D-Xylulose 5-phosphate. Reaction R01641 (tkt), as in step 6 of reaction sequence 2.
12. D-Ribose 5-phosphate <=> D-Ribulose 5-phosphate. Reaction R01056 (rpiA), as in step 5 of reaction sequence 2.
13. From the product of step 11: D-Xylulose 5-phosphate <=> D-Ribulose 5-phosphate. Reaction R01529 (G5B40_13335), as in step 4 of reaction sequence 2.
14. D-Ribulose 5-phosphate => D-Ribulose 1,5-bisphosphate. Reaction R01523. No gene is listed for this step.

## Reaction sequence 12 (genes listed for only part of it)
1. Glycine => L-Serine. 5,10-Methylenetetrahydrofolate + Glycine + H2O <=> Tetrahydrofolate + L-Serine (R00945, EC 2.1.2.1). Catalysed by glycine hydroxymethyltransferase: G5B40_04220, G5B40_16345.
2. L-Serine => Hydroxypyruvate. L-Serine + Glyoxylate <=> Hydroxypyruvate + Glycine (R00588, EC 2.6.1.45). Catalysed by alanine-glyoxylate transaminase / serine-glyoxylate transaminase / serine-pyruvate transaminase: G5B40_07825, G5B40_15905.
3. Hydroxypyruvate => D-Glycerate. Reaction R01388. No gene is listed for this step.
4. D-Glycerate => 2-Phospho-D-glycerate. D-Glycerate + ATP <=> 2-Phospho-D-glycerate + ADP (R08572, EC 2.7.1.165). Catalysed by glycerate 2-kinase: G5B40_09515, G5B40_16500.
5. 2-Phospho-D-glycerate <=> Phosphoenolpyruvate. Reaction R00658 (eno), as in step 5 of reaction sequence 4.
6. Phosphoenolpyruvate => Oxaloacetate. Reaction R00345. No gene is listed for this step.
7. Oxaloacetate <=> (S)-Malate. Reaction R00342 (mdh), as in step 10 of reaction sequence 3.
8. (S)-Malate => L-Malyl-CoA. Reaction R01256. No gene is listed for this step.
9. L-Malyl-CoA <=> Glyoxylate. Reaction R00473 (G5B40_08975), as in step 10 of reaction sequence 1.
10. Glyoxylate => Glycine. Reaction R00588 (G5B40_07825, G5B40_15905), as in step 2 of reaction sequence 12.

## Reaction sequence 13 (genes listed for only part of it)
1. D-Gluconic acid => 2-Dehydro-3-deoxy-D-gluconate. Reaction R01538. No gene is listed for this step.
2. 2-Dehydro-3-deoxy-D-gluconate => 2-Dehydro-3-deoxy-6-phospho-D-gluconate. ATP + 2-Dehydro-3-deoxy-D-gluconate <=> ADP + 2-Dehydro-3-deoxy-6-phospho-D-gluconate (R01541, EC 2.7.1.45). Catalysed by 2-dehydro-3-deoxygluconokinase: G5B40_19315.
3. 2-Dehydro-3-deoxy-6-phospho-D-gluconate <=> D-Glyceraldehyde 3-phosphate + Pyruvate (R05605, EC 4.1.2.14). Catalysed by 2-dehydro-3-deoxyphosphogluconate aldolase / (4S)-4-hydroxy-2-oxoglutarate aldolase: eda (G5B40_10410).
4. D-Glyceraldehyde 3-phosphate <=> 3-Phospho-D-glyceroyl phosphate. Reaction R01061 (gap), as in step 2 of reaction sequence 4.
5. 3-Phospho-D-glyceroyl phosphate <=> 3-Phospho-D-glycerate. Reaction R01512 (G5B40_04810), as in step 3 of reaction sequence 4.

## Further reactions
- Crotonoyl-CoA <=> (S)-3-Hydroxybutanoyl-CoA. (S)-3-Hydroxybutanoyl-CoA <=> Crotonoyl-CoA + H2O (R03026, EC 4.2.1.150, 4.2.1.17). Catalysed by short-chain-enoyl-CoA hydratase: G5B40_00615, G5B40_11675, G5B40_19755; 3-hydroxyacyl-CoA dehydrogenase / enoyl-CoA hydratase / 3-hydroxybutyryl-CoA epimerase: G5B40_12060, G5B40_12530.
- (S)-3-Hydroxybutanoyl-CoA <=> Acetoacetyl-CoA. (S)-3-Hydroxybutanoyl-CoA + NAD+ <=> Acetoacetyl-CoA + NADH + H+ (R01975, EC 1.1.1.35). Catalysed by 3-hydroxyacyl-CoA dehydrogenase / enoyl-CoA hydratase / 3-hydroxybutyryl-CoA epimerase: G5B40_12060, G5B40_12530; 3-hydroxyacyl-CoA dehydrogenase: G5B40_13145, G5B40_15980.
- Pyruvate => Oxaloacetate. ATP + Pyruvate + HCO3- <=> ADP + Orthophosphate + Oxaloacetate (R00344, EC 6.4.1.1). Catalysed by pyruvate carboxylase: pyc (G5B40_18980).
- Glyoxylate + L-Glutamate => 2-Oxoglutarate + Glycine. Glycine + 2-Oxoglutarate <=> Glyoxylate + L-Glutamate (R00372, EC 2.6.1.44). Catalysed by alanine-glyoxylate transaminase / serine-glyoxylate transaminase / serine-pyruvate transaminase: G5B40_07825, G5B40_15905.
- Glyoxylate => Glycine. L-Alanine + Glyoxylate <=> Pyruvate + Glycine (R00369, EC 2.6.1.44). Catalysed by alanine-glyoxylate transaminase / serine-glyoxylate transaminase / serine-pyruvate transaminase: G5B40_07825, G5B40_15905.
- Acetate => Acetyl-CoA. ATP + Acetate + CoA <=> AMP + Diphosphate + Acetyl-CoA (R00235, EC 6.2.1.1). Catalysed by acetyl-CoA synthetase: acs (G5B40_03785), G5B40_13080.
- Formate + Tetrahydrofolate => 10-Formyltetrahydrofolate. Tetrahydrofolate + Formate + ATP <=> ADP + Orthophosphate + 10-Formyltetrahydrofolate (R00943, EC 6.3.4.3). Catalysed by formate--tetrahydrofolate ligase: G5B40_13855.
- 10-Formyltetrahydrofolate => 5,10-Methenyltetrahydrofolate. 5,10-Methenyltetrahydrofolate + H2O <=> 10-Formyltetrahydrofolate + H+ (R01655, EC 3.5.4.9). Catalysed by methylenetetrahydrofolate dehydrogenase (NADP+) / methenyltetrahydrofolate cyclohydrolase: folD (G5B40_13870).
- 5,10-Methenyltetrahydrofolate => 5,10-Methylenetetrahydrofolate. 5,10-Methylenetetrahydrofolate + NADP+ <=> 5,10-Methenyltetrahydrofolate + NADPH (R01220, EC 1.5.1.5). Catalysed by methylenetetrahydrofolate dehydrogenase (NADP+) / methenyltetrahydrofolate cyclohydrolase: folD.
- 5,10-Methylenetetrahydrofolate => 5-Methyltetrahydrofolate. 5-Methyltetrahydrofolate + NAD+ <=> 5,10-Methylenetetrahydrofolate + NADH + H+ (R07168, EC 1.5.1.54). Catalysed by methylenetetrahydrofolate reductase (NADH): G5B40_00865, metF (G5B40_00875).
- Propanoyl-CoA => Propenoyl-CoA. Electron-transferring flavoprotein + Propanoyl-CoA <=> Reduced electron-transferring flavoprotein + Propenoyl-CoA (R04432, EC 1.3.8.1). Catalysed by butyryl-CoA dehydrogenase: G5B40_11670.
- 3-Oxopropanoate => Acetyl-CoA. 3-Oxopropanoate + CoA + NAD+ <=> Acetyl-CoA + CO2 + NADH + H+ (R00705, EC 1.2.1.18, 1.2.1.27). Catalysed by malonate-semialdehyde dehydrogenase (acetylating) / methylmalonate-semialdehyde dehydrogenase: G5B40_19570.
- 3-Oxopropanoate => Acetyl-CoA. 3-Oxopropanoate + CoA + NADP+ <=> Acetyl-CoA + CO2 + NADPH + H+ (R00706, EC 1.2.1.18). Catalysed by malonate-semialdehyde dehydrogenase (acetylating) / methylmalonate-semialdehyde dehydrogenase: G5B40_19570.
- Trimethylamine => 2-(Methylthio)ethanesulfonate. Trimethylamine + Coenzyme M <=> 2-(Methylthio)ethanesulfonate + Dimethylamine (R09124, EC 2.1.1.250). Catalysed by trimethylamine---corrinoid protein Co-methyltransferase: G5B40_02030, G5B40_03460, G5B40_10020, G5B40_13180, G5B40_15255.
- Oxaloacetate => Phosphoenolpyruvate. ATP + Oxaloacetate <=> ADP + Phosphoenolpyruvate + CO2 (R00341, EC 4.1.1.49). Catalysed by phosphoenolpyruvate carboxykinase (ATP): G5B40_02085.
- D-Ribose 5-phosphate <=> 5-Phospho-alpha-D-ribose 1-diphosphate. ATP + D-Ribose 5-phosphate <=> AMP + 5-Phospho-alpha-D-ribose 1-diphosphate (R01049, EC 2.7.6.1). Catalysed by ribose-phosphate pyrophosphokinase: G5B40_08435.
- 2-Oxoglutarate <=> L-Glutamate. L-Glutamate + NADP+ + H2O <=> 2-Oxoglutarate + Ammonia + NADPH + H+ (R00248, EC 1.4.1.3). Catalysed by glutamate dehydrogenase (NAD(P)+): G5B40_08060.
- (Z)-But-2-ene-1,2,3-tricarboxylate <=> (2S,3R)-3-Hydroxybutane-1,2,3-tricarboxylate. (2S,3R)-3-Hydroxybutane-1,2,3-tricarboxylate <=> (Z)-But-2-ene-1,2,3-tricarboxylate + H2O (R04425, EC 4.2.1.99). Catalysed by aconitate hydratase A / 2-methylisocitrate dehydratase: acnA.
- (S)-Malate <=> Acetyl-CoA + Glyoxylate. (S)-Malate + CoA <=> Acetyl-CoA + H2O + Glyoxylate (R00472, EC 2.3.3.9). Catalysed by malate synthase: G5B40_05285.
- Pyruvate => Acetyl-CoA. Pyruvate + CoA + NAD+ <=> Acetyl-CoA + CO2 + NADH + H+ (R00209, EC 1.2.1.104). Catalysed by pyruvate dehydrogenase E1 component subunit alpha: pdhA (G5B40_03030); pyruvate dehydrogenase E1 component subunit beta: G5B40_03035; pyruvate dehydrogenase E1 component: G5B40_10200; dihydrolipoyl dehydrogenase: lpdA; pyruvate dehydrogenase E2 component (dihydrolipoyllysine-residue acetyltransferase): G5B40_01200, G5B40_03040.
- Succinate semialdehyde <=> 4-Hydroxybutanoic acid. 4-Hydroxybutanoic acid + NAD+ <=> Succinate semialdehyde + NADH + H+ (R01644, EC 1.1.1.61). Catalysed by 4-hydroxybutyrate dehydrogenase: G5B40_10300.
- Butanoyl-CoA => Crotonoyl-CoA. Butanoyl-CoA + FAD <=> FADH2 + Crotonoyl-CoA (R01175, EC 1.3.8.1). Catalysed by butyryl-CoA dehydrogenase: G5B40_11670.
- (S)-3-Hydroxybutanoyl-CoA <=> Acetoacetyl-CoA. (S)-3-Hydroxybutanoyl-CoA + NADP+ <=> Acetoacetyl-CoA + NADPH + H+ (R01976, EC 1.1.1.157). Catalysed by 3-hydroxybutyryl-CoA dehydrogenase: G5B40_08005.
- 2-Oxoglutarate => Succinyl-CoA. 2-Oxoglutarate + CoA + NAD+ <=> Succinyl-CoA + CO2 + NADH + H+ (R08549, EC 1.2.1.105). Catalysed by 2-oxoglutarate dehydrogenase E1 component: G5B40_16140; dihydrolipoyl dehydrogenase: lpdA; 2-oxoglutarate dehydrogenase E2 component (dihydrolipoamide succinyltransferase): odhB.
- alpha-D-Glucose 6-phosphate <=> beta-D-Fructose 6-phosphate (R02740, EC 5.3.1.9). Catalysed by glucose-6-phosphate isomerase: pgi.
- L-Serine => Ammonia + Pyruvate. L-Serine <=> Pyruvate + Ammonia (R00220, EC 4.3.1.17, 4.3.1.19). Catalysed by L-serine dehydratase: G5B40_19560; threonine dehydratase: G5B40_06290, eutB (G5B40_08325), G5B40_08455, G5B40_17890, G5B40_18745.
- Formate => CO2. Formate + NAD+ <=> H+ + CO2 + NADH (R00519, EC 1.17.1.9). Catalysed by formate dehydrogenase major subunit: G5B40_09140, fdhF (G5B40_16785); formate dehydrogenase iron-sulfur subunit: G5B40_09135; formate dehydrogenase subunit gamma: G5B40_09130; formate dehydrogenase beta subunit: G5B40_14005.
- D-Gluconic acid => 6-Phospho-D-gluconate. ATP + D-Gluconic acid <=> ADP + 6-Phospho-D-gluconate (R01737, EC 2.7.1.12). Catalysed by gluconokinase: G5B40_05520.
- Formaldehyde => Formate. S-Formylglutathione + H2O <=> Formate + Glutathione (R00527, EC 3.1.2.12). Catalysed by S-formylglutathione hydrolase: fghA (G5B40_18680).
- Formaldehyde => Formate. S-(Hydroxymethyl)glutathione + NAD+ <=> S-Formylglutathione + NADH + H+ (R06983, EC 1.1.1.284). Catalysed by S-(hydroxymethyl)glutathione dehydrogenase / alcohol dehydrogenase: G5B40_18685.
- D-Glucono-1,5-lactone => D-Gluconic acid. D-Glucono-1,5-lactone + H2O <=> D-Gluconic acid (R01519, EC 3.1.1.17). Catalysed by gluconolactonase: G5B40_06030, G5B40_10210, G5B40_18860.

The pathway described above: Carbon metabolism - Pikeienuella piscinae
KEGG pathway hdh01200
Class: Pathway map

Carbon metabolism is the most basic aspect of life. This map presents an overall view of central carbon metabolism, where the number of carbons is shown for each compound denoted by a circle, excluding a cofactor (CoA, CoM, THF, or THMPT) that is replaced by an asterisk. The map contains carbon utilization pathways of glycolysis (map00010), pentose phosphate pathway (map00030), and citrate cycle (map00020), and six known carbon fixation pathways (map00710 and map00720) as well as some pathways of methane metabolism (map00680). The six carbon fixation pathways are: (1) reductive pentose phosphate cycle (Calvin cycle) in plants and cyanobacteria that perform oxygenic photosynthesis, (2) reductive citrate cycle in photosynthetic green sulfur bacteria and some chemolithoautotrophs, (3) 3-hydroxypropionate bi-cycle in photosynthetic green nonsulfur bacteria, two variants of 4-hydroxybutyrate pathways in Crenarchaeota called (4) hydroxypropionate-hydroxybutyrate cycle and (5) dicarboxylate-hydroxybutyrate cycle, and (6) reductive acetyl-CoA pathway in methanogenic bacteria.

## Modules complete in this genome
- Serine biosynthesis, glycerate-3P => serine (M00020)
- Cysteine biosynthesis, serine => cysteine (M00021)
- Citrate cycle, first carbon oxidation, oxaloacetate => 2-oxoglutarate (M00010)
- Citrate cycle, second carbon oxidation, 2-oxoglutarate => oxaloacetate (M00011)
- Glycolysis, core module involving three-carbon compounds (M00002)
- Pentose phosphate pathway (Pentose phosphate cycle) (M00004)
- PRPP biosynthesis, ribose-5P => PRPP (M00005)
- Pentose phosphate pathway, oxidative phase, glucose-6P => ribulose-5P (M00006)
- Pentose phosphate pathway, non-oxidative phase, fructose-6P => ribose-5P (M00007)
- Citrate cycle (TCA cycle, Krebs cycle) (M00009)
- Ethylmalonyl pathway (M00373)
- Propanoyl-CoA metabolism, propanoyl-CoA => succinyl-CoA (M00741)
- Glycine cleavage system (M00621)
- Phosphate acetyltransferase-acetate kinase pathway, acetyl-CoA => acetate (M00579)
- Pyruvate oxidation, pyruvate => acetyl-CoA (M00307)
- CAM (Crassulacean acid metabolism), light (M00169)
